Transport, Outer Membrane Porin in an organism or community that the file does not name
Subsystem of SRR9275158.asm1 (Gibbons-Lab/2021_microbiome_course_data), a genome-scale metabolic model of an organism or community that the file does not name. It holds 109 reactions and 5 genes.
The model file names no subsystems; reactions are grouped by the subsystem or pathway that their identifiers have in BiGG, VMH, KEGG or MetaCyc, so a group may be only a fragment of its pathway.

reaction | equation | compartment | EC | gene rule | PMID
3AMP transport via diffusion (extracellular to periplasm) | 3 AMP [extracellular space] <-> 3 AMP [periplasm] | several | - | - | -
3CMP transport via diffusion (extracellular to periplasm) | 3 CMP [extracellular space] <-> 3 CMP [periplasm] | several | - | - | -
LalaDgluMdap (tripeptide) transport via diffusion (extracellular to periplasm) | L-alanine-D-glutamate-meso-2,6-diaminoheptanedioate [extracellular space] <-> L-alanine-D-glutamate-meso-2,6-diaminoheptanedioate [periplasm] | several | - | - | -
N-Acetyl-D-glucosamine transport via diffusion (extracellular to periplasm) | N-Acetyl-D-glucosamine [extracellular space] <-> N-Acetyl-D-glucosamine [periplasm] | several | - | - | -
Acetate transport via diffusion (extracellular to periplasm) | Acetate [extracellular space] <-> Acetate [periplasm] | several | - | k141_137_3 or k141_170_1 | -
Adenine transport via diffusion (extracellular to periplasm) | Adenine [extracellular space] <-> Adenine [periplasm] | several | - | - | -
AEP transport via diffusion extracellular to periplasm | 2-Aminoethylphosphonate [extracellular space] <-> 2-Aminoethylphosphonate [periplasm] | several | - | - | -
D-alanyl-D-alanine (DalaDala) transport via diffusion (extracellular to periplasm) | D-Alanyl-D-alanine [extracellular space] <-> D-Alanyl-D-alanine [periplasm] | several | - | - | -
L-alanine transport via diffusion (extracellular to periplasm) | L-Alanine [extracellular space] <-> L-Alanine [periplasm] | several | - | - | -
GlcNAc-anhMurNAc transport via diffusion (extracellular to periplasm) | N-Acetyl-D-glucosamine(anhydrous)N-Acetylmuramic acid [extracellular space] <-> N-Acetyl-D-glucosamine(anhydrous)N-Acetylmuramic acid [periplasm] | several | - | - | -
L-arginine transport via diffusion (extracellular to periplasm) | L-Arginine [extracellular space] <-> L-Arginine [periplasm] | several | - | - | -
L-asparagine transport via diffusion (extracellular to periplasm) | L-Asparagine [extracellular space] <-> L-Asparagine [periplasm] | several | - | - | -
Butyrate transport via diffusion (extracellular to periplasm) | Butyrate (n-C4:0) [extracellular space] <-> Butyrate (n-C4:0) [periplasm] | several | - | k141_137_3 or k141_170_1 | -
Calcium (Ca+2) transport via diffusion (extracellular to periplasm) | Calcium [extracellular space] <-> Calcium [periplasm] | several | 3.6.3.8 | k141_137_3 or k141_170_1 | -
Cadmium (Cd+2) transport via diffusion (extracellular to periplasm) | Cadmium [extracellular space] <-> Cadmium [periplasm] | several | - | k141_137_3 or k141_170_1 | -
Choline transport via diffusion (extracellular to periplasm) | Choline [extracellular space] <-> Choline [periplasm] | several | - | - | -
Cellobiose transport transport via diffusion extracellular to periplasm | Cellobiose [extracellular space] <-> Cellobiose [periplasm] | several | - | - | -
Chloride (Cl-1) transport via diffusion (extracellular to periplasm) | Chloride [extracellular space] <-> Chloride [periplasm] | several | - | k141_137_3 or k141_170_1 | -
Chloramphenicol transport via diffusion (extracellular to periplasm) | Chloramphenicol [extracellular space] <-> Chloramphenicol [periplasm] | several | - | - | -
CO2 transport via diffusion (extracellular to periplasm) | CO2 [extracellular space] <-> CO2 [periplasm] | several | - | k141_137_3 or k141_170_1 (can also be spontaneous) | -
Cobalt (Co+2) transport via diffusion (extracellular to periplasm) | Co2+ [extracellular space] <-> Co2+ [periplasm] | several | - | k141_137_3 or k141_170_1 | -
L-carnitine transport via diffusion (extracellular to periplasm) | L-Carnitine [extracellular space] <-> L-Carnitine [periplasm] | several | - | - | -
Copper (Cu+2) transport via diffusion (extracellular to periplasm) | Copper [extracellular space] <-> Copper [periplasm] | several | - | k141_137_3 or k141_170_1 | -
1,5-Diaminopentane transport via diffusion (extracellular to periplasm) | 1,5-Diaminopentane [extracellular space] <-> 1,5-Diaminopentane [periplasm] | several | - | - | -
Decanoate transport via diffusion (extracellular to periplasm) | Decanoate (n-C10:0) [extracellular space] <-> Decanoate (n-C10:0) [periplasm] | several | - | - | -
Deoxyguanosine transport via diffusion (extracellular to periplasm) | Deoxyguanosine [extracellular space] <-> Deoxyguanosine [periplasm] | several | - | - | -
Deoxyinosine transport via diffusion (extracellular to periplasm) | Deoxyinosine [extracellular space] <-> Deoxyinosine [periplasm] | several | - | - | -
Doxorubicin transport via diffusion (extracellular to periplasm) | Doxorubicin [extracellular space] <-> Doxorubicin [periplasm] | several | - | - | -
Deoxyribose transport via diffusion extracellular to periplasm | Deoxyribose [extracellular space] <-> Deoxyribose [periplasm] | several | - | - | -
D-lactate transport via diffusion (extracellular to periplasm) | D-Lactate [extracellular space] <-> D-Lactate [periplasm] | several | - | - | -
Ethanolamine transport via diffusion (extracellular) | Ethanolamine [extracellular space] <-> Ethanolamine [periplasm] | several | - | - | -
Ethanol transport via diffusion (extracellular to periplasm) | Ethanol [extracellular space] <-> Ethanol [periplasm] | several | - | k141_137_3 or k141_170_1 | -
Iron (II) transport via diffusion (extracellular to periplasm) | Fe2+ [extracellular space] <-> Fe2+ [periplasm] | several | - | k141_137_3 or k141_170_1 or k141_181_3 | -
Iron (III) transport via diffusion (extracellular to periplasm) | Iron (Fe3+) [extracellular space] <-> Iron (Fe3+) [periplasm] | several | - | k141_137_3 or k141_170_1 | -
Formate transport via diffusion (extracellular to periplasm) | Formate [extracellular space] <-> Formate [periplasm] | several | - | k141_137_3 or k141_170_1 | -
D-fructose transport via diffusion (extracellular to periplasm) | D-Fructose [extracellular space] <-> D-Fructose [periplasm] | several | - | - | -
L-fucose transport via diffusion (extracellular to periplasm) | L-Fucose [extracellular space] <-> L-Fucose [periplasm] | several | - | - | -
Fusidic acid transport via diffusion (extracellular to periplasm) | Fusidic acid [extracellular space] <-> Fusidic acid [periplasm] | several | - | - | -
Glycero-3-phosphoethanolamine transport via diffusion (extracellular to periplasm) | Sn-Glycero-3-phosphoethanolamine [extracellular space] <-> Sn-Glycero-3-phosphoethanolamine [periplasm] | several | - | - | -
Glycerophoglycerol transport via diffusion (extracellular to periplasm) | Glycerophosphoglycerol [extracellular space] <-> Glycerophosphoglycerol [periplasm] | several | - | - | -
Beta D-galactose transport via diffusion (extracellular to periplasm) | Beta D-Galactose [extracellular space] <-> Beta D-Galactose [periplasm] | several | - | - | -
D-galactarte transport via diffusion (extracellular to periplasm) | D-Galactarate [extracellular space] <-> D-Galactarate [periplasm] | several | - | - | -
D-glucuronat transport via diffusion (extracellular to periplasm) | D-Glucuronate [extracellular space] <-> D-Glucuronate [periplasm] | several | - | k141_137_3 or k141_170_1 | -
L-glutamine transport via diffusion (extracellular to periplasm) | L-Glutamine [extracellular space] <-> L-Glutamine [periplasm] | several | - | - | -
Glycine betaine transport via diffusion (extracellular to periplasm) | Glycine betaine [extracellular space] <-> Glycine betaine [periplasm] | several | - | - | -
Glycolate transport via diffusion (extracellular to periplasm) | Glycolate [extracellular space] <-> Glycolate [periplasm] | several | - | - | -
Glycerol transport via diffusion (extracellular to periplasm) | Glycerol [extracellular space] <-> Glycerol [periplasm] | several | - | k141_137_3 or k141_170_1 | -
Guanosine transport via diffusion (extracellular to periplasm) | Guanosine [extracellular space] <-> Guanosine [periplasm] | several | - | - | -
H2O transport via diffusion (extracellular to periplasm) | H2O [extracellular space] <-> H2O [periplasm] | several | - | k141_137_3 or k141_170_1 (can also be spontaneous) | -
Hydrogen transport via diffusion (extracellular to periplasm) | Hydrogen [extracellular space] <-> Hydrogen [periplasm] | several | - | k141_137_3 or k141_170_1 | -
L-histidine transport via diffusion (extracellular to periplasm) | L-Histidine [extracellular space] <-> L-Histidine [periplasm] | several | - | - | -
Hexanoate transport via diffusion (extracellular to periplasm) | Hexanoate (n-C6:0) [extracellular space] <-> Hexanoate (n-C6:0) [periplasm] | several | - | - | -
Hypoxanthine transport via diffusion (extracellular to periplasm) | Hypoxanthine [extracellular space] <-> Hypoxanthine [periplasm] | several | - | k141_137_3 or k141_170_1 | -
Proton transport via diffusion (extracellular to periplasm) | H+ [extracellular space] <-> H+ [periplasm] | several | - | k141_137_3 or k141_170_1 | -
L-isoleucine transport via diffusion (extracellular to periplasm) | L-Isoleucine [extracellular space] <-> L-Isoleucine [periplasm] | several | - | k141_137_3 or k141_170_1 | -
Indole transport via diffusion (extracellular to periplasm) | Indole [extracellular space] <-> Indole [periplasm] | several | - | - | -
Potassium transport via diffusion (extracellular to periplasm) | Potassium [extracellular space] <-> Potassium [periplasm] | several | - | k141_137_3 or k141_170_1 | -
L-alanyl-L-glutamate transport via diffusion (extracellular to periplasm) | L-alanine-L-glutamate [extracellular space] <-> L-alanine-L-glutamate [periplasm] | several | - | - | -
Lactose transport via diffusion (extracellular to periplasm) | Lactose [extracellular space] <-> Lactose [periplasm] | several | - | - | -
L-leucine transport via diffusion (extracellular to periplasm) | L-Leucine [extracellular space] <-> L-Leucine [periplasm] | several | - | k141_137_3 or k141_170_1 | -
L-lysine transport via diffusion (extracellular to periplasm) | L-Lysine [extracellular space] <-> L-Lysine [periplasm] | several | - | k141_137_3 or k141_170_1 | -
L-Lyxose transport via diffusion (extracellular to periplasm) | L-Lyxose [extracellular space] <-> L-Lyxose [periplasm] | several | - | - | -
L-lactate transport via diffusion (extracellular to periplasm) | L-Lactate [extracellular space] <-> L-Lactate [periplasm] | several | - | - | -
D-mannose transport via diffusion (extracellular to periplasm) | D-Mannose [extracellular space] <-> D-Mannose [periplasm] | several | - | - | -
Melibiose transport via diffusion (extracellular to periplasm) | Melibiose [extracellular space] <-> Melibiose [periplasm] | several | - | - | -
Methanol transport via diffusion (extracellular to periplasm) | Methanol [extracellular space] <-> Methanol [periplasm] | several | - | k141_137_3 or k141_170_1 (can also be spontaneous) | -
L-methionine transport via diffusion (extracellular to periplasm) | L-Methionine [extracellular space] <-> L-Methionine [periplasm] | several | - | - | -
Magnesium (Mg+2) transport via diffusion (extracellular to periplasm) | Magnesium [extracellular space] <-> Magnesium [periplasm] | several | - | k141_137_3 or k141_170_1 or k141_98_29 | -
Manganese (Mn+2) transport via diffusion (extracellular to periplasm) | Manganese [extracellular space] <-> Manganese [periplasm] | several | - | k141_137_3 or k141_170_1 | -
Molybdate transport via diffusion (extracellular to periplasm) | Molybdate [extracellular space] <-> Molybdate [periplasm] | several | - | k141_137_3 or k141_170_1 | -
Methanesulfonate transport via diffusion (extracellular to periplasm) | Methanesulfonate [extracellular space] <-> Methanesulfonate [periplasm] | several | - | k141_137_3 or k141_170_1 | -
Sodium transport via diffusion (extracellular to periplasm) | Sodium [extracellular space] <-> Sodium [periplasm] | several | - | k141_137_3 or k141_170_1 | -
Ammonia transport via diffusion (extracellular to periplasm) | Ammonium [extracellular space] <-> Ammonium [periplasm] | several | - | k141_137_3 or k141_170_1 (can also be spontaneous) | -
Nickel transport via diffusion (extracellular to periplasm) | Nickel [extracellular space] <-> Nickel [periplasm] | several | - | k141_137_3 or k141_170_1 | -
Nitrite transport via diffusion (extracellular to periplasm) | Nitrite [extracellular space] <-> Nitrite [periplasm] | several | - | k141_137_3 or k141_170_1 | -
Nitrate transport via diffusion (extracellular to periplasm) | Nitrate [extracellular space] <-> Nitrate [periplasm] | several | - | k141_137_3 or k141_170_1 | -
Oxygen transport via diffusion (extracellular to periplasm) | O2 [extracellular space] <-> O2 [periplasm] | several | - | none (spontaneous) | -
Octanoate transport via diffusion (extracellular to periplasm) | Octanoate (n-C8:0) [extracellular space] <-> Octanoate (n-C8:0) [periplasm] | several | - | - | -
Ornithine transport via diffusion (extracellular to periplasm) | Ornithine [extracellular space] <-> Ornithine [periplasm] | several | - | - | -
Phenethylamine transport via diffusion (extracellular to periplasm) | Phenethylamine [extracellular space] <-> Phenethylamine [periplasm] | several | - | - | -
Phosphate transport via diffusion (extracellular to periplasm) | Phosphate [extracellular space] <-> Phosphate [periplasm] | several | - | k141_137_3 or k141_170_1 | -
Propionate transport via diffusion | Propionate (n-C3:0) [extracellular space] <-> Propionate (n-C3:0) [periplasm] | several | - | k141_137_3 or k141_170_1 | -
L-Prolinylglycine transport via diffusion (extracellular to periplasm) | L-Prolinylglycine [extracellular space] <-> L-Prolinylglycine [periplasm] | several | - | - | -
L-proline transport via diffusion (extracellular to periplasm) | L-Proline [extracellular space] <-> L-Proline [periplasm] | several | - | - | -
Putrescine transport via diffusion (extracellular to periplasm) | Putrescine [extracellular space] <-> Putrescine [periplasm] | several | - | - | -
Pyridoxamine transport via diffusion (extracellular) | Pyridoxamine [extracellular space] <-> Pyridoxamine [periplasm] | several | - | - | -
Pyruvate transport via diffusion (extracellular to periplasm) | Pyruvate [extracellular space] <-> Pyruvate [periplasm] | several | - | k141_137_3 or k141_170_1 | -
Ribose transport via diffusion (extracellular to periplasm) | D-Ribose [extracellular space] <-> D-Ribose [periplasm] | several | - | - | -
L-rhamnose transport via diffusion (extracellular to periplasm) | L-Rhamnose [extracellular space] <-> L-Rhamnose [periplasm] | several | - | - | -
Selenate transport via diffusion (extracellular to periplasm) | Selenate [extracellular space] <-> Selenate [periplasm] | several | - | - | -
L-serine transport via diffusion (extracellular to periplasm) | L-Serine [extracellular space] <-> L-Serine [periplasm] | several | - | - | -
Selenite transport via diffusion (extracellular to periplasm) | Selenite [extracellular space] <-> Selenite [periplasm] | several | - | - | -
Sulfite transport via diffusion (extracellular to periplasm) | Sulfite [extracellular space] <-> Sulfite [periplasm] | several | - | k141_137_3 or k141_170_1 | -
Sulfate transport via diffusion (extracellular to periplasm) | Sulfate [extracellular space] <-> Sulfate [periplasm] | several | - | k141_137_3 or k141_170_1 or k141_50_103 | -
Spermidine transport via diffusion (extracellular to periplasm) | Spermidine [extracellular space] <-> Spermidine [periplasm] | several | - | - | -
Sucrose transport transport via diffusion (extracellular to periplasm) | Sucrose [extracellular space] <-> Sucrose [periplasm] | several | - | - | -
Taurine transport via diffusion (extracellular to periplasm) | Taurine [extracellular space] <-> Taurine [periplasm] | several | - | k141_137_3 or k141_170_1 | -
Thymidine transport via diffusion (extracellular to periplasm) | Thymidine [extracellular space] <-> Thymidine [periplasm] | several | - | - | -
L-threonine transport via diffusion (extracellular to periplasm) | L-Threonine [extracellular space] <-> L-Threonine [periplasm] | several | - | - | -
Trehalose transport via diffusion (extracellular to periplasm) | Trehalose [extracellular space] <-> Trehalose [periplasm] | several | - | - | -
Thiosulfate transport via diffusion (extracellular to periplasm) | Thiosulfate [extracellular space] <-> Thiosulfate [periplasm] | several | - | k141_137_3 or k141_170_1 | -
Tetracycline transport via diffusion (extracellular to periplasm) | Tetracycline [extracellular space] <-> Tetracycline [periplasm] | several | - | - | -
Uric acid transport | Urate [extracellular space] <-> Urate [periplasm] | several | - | - | -
Uracil transport via diffusion (extracellular to periplasm) | Uracil [extracellular space] <-> Uracil [periplasm] | several | - | - | -
L-valine transport via diffusion (extracellular to periplasm) | L-Valine [extracellular space] <-> L-Valine [periplasm] | several | - | k141_137_3 or k141_170_1 | -
Xanthine transport via diffusion (extracellular to periplasm) | Xanthine [extracellular space] <-> Xanthine [periplasm] | several | - | - | -
Xanthosine transport via diffusion (extracellular to periplasm) | Xanthosine [extracellular space] <-> Xanthosine [periplasm] | several | - | - | -
D-xylose transport via diffusion (extracellular to periplasm) | D-Xylose [extracellular space] <-> D-Xylose [periplasm] | several | - | - | -
Zinc (Zn+2) transport via diffusion (extracellular to periplasm) | Zinc [extracellular space] <-> Zinc [periplasm] | several | - | k141_137_3 or k141_170_1 | -

Genes: k141_137_3, k141_170_1, k141_181_3, k141_98_29, k141_50_103